palmitate biosynthesis I (type I fatty acid synthase) in Roseicyclus elongatus
Subsystem of Roseibacterium-elongatum (paromita98/RECONSTRUCTION-OF-GENOME-SCALE-METABOLIC-MODEL), a genome-scale metabolic model of Roseicyclus elongatus. It holds 40 reactions and 12 genes.

- H+ + NADH + But-2-enoyl-[acyl-carrier protein] → NAD + Butyryl-ACP in the cytosol. Butyryl-[acyl-carrier protein]:malonyl-CoA C-acyltransferase(decarboxylating, oxoacyl- and enoyl-reducing) (EC 1.3.1.9), encoded by NZ_CP004372_1_2339154_2339912 or NZ_CP004372_1_2574531_2573767 or NZ_CP004372_1_564918_566282 or NZ_CP004372_1_686405_685023.
- H+ + Butyryl-ACP + Malonyl-acyl-carrierprotein- → CO2 + 3-Oxohexanoyl-[acp] + ACP in the cytosol. butyryl-[acyl-carrier protein]:malonyl-[acyl-carrier-protein] C-acyltransferase (decarboxylating) (EC 2.3.1.179, 2.3.1.41), encoded by NZ_CP004372_1_2315392_2316636 or NZ_CP004372_1_2337921_2339135 or NZ_CP004372_1_2444544_2443573 or NZ_CP004372_1_2865011_2863818 or NZ_CP004372_1_564918_566282 or NZ_CP004372_1_686405_685023.
- NADP + D-3-Hydroxyhexanoyl-[acp] ⇌ H+ + NADPH + 3-Oxohexanoyl-[acp] in the cytosol. (3R)-3-Hydroxyhexanoyl-[acyl-carrier-protein]:NADP+ oxidoreductase (EC 1.1.1.100), encoded by NZ_CP004372_1_2314027_2314761 or NZ_CP004372_1_564918_566282 or NZ_CP004372_1_686405_685023.
- Acetyl-CoA + ACP ⇌ CoA + Acetyl-ACP in the cytosol. acetyl-CoA:[acyl-carrier-protein] S-acetyltransferase (EC 2.3.1.180), encoded by NZ_CP004372_1_2043467_2046484 or NZ_CP004372_1_2444544_2443573 or NZ_CP004372_1_564918_566282 or NZ_CP004372_1_686405_685023.
- H+ + Malonyl-acyl-carrierprotein- + Acetyl-ACP → CO2 + Acetoacetyl-ACP + ACP in the cytosol. Acyl-[acyl-carrier-protein]:malonyl-[acyl-carrier-protein] C-acyltransferase (decarboxylating) (EC 2.3.1.179, 2.3.1.41), encoded by NZ_CP004372_1_2315392_2316636 or NZ_CP004372_1_2337921_2339135 or NZ_CP004372_1_2444544_2443573 or NZ_CP004372_1_2865011_2863818 or NZ_CP004372_1_564918_566282 or NZ_CP004372_1_686405_685023.
- NADP + (R)-3-Hydroxybutanoyl-[acyl-carrier protein] ⇌ H+ + NADPH + Acetoacetyl-ACP in the cytosol. (3R)-3-Hydroxybutanoyl-[acyl-carrier protein]:NADP+ oxidoreductase (EC 1.1.1.100), encoded by NZ_CP004372_1_2314027_2314761 or NZ_CP004372_1_564918_566282 or NZ_CP004372_1_686405_685023.
- Malonyl-CoA + ACP → CoA + Malonyl-acyl-carrierprotein- in the cytosol. Malonyl-CoA:[acyl-carrier-protein] S-malonyltransferase (EC 2.3.1.86), encoded by NZ_CP004372_1_564918_566282 or NZ_CP004372_1_686405_685023.
- H+ + Octanoyl-ACP + Malonyl-acyl-carrierprotein- → CO2 + 3-oxodecanoyl-acp + ACP in the cytosol. Octanoyl-[acyl-carrier protein]:malonyl-[acyl-carrier-protein] C-acyltransferase (decarboxylating) (EC 2.3.1.179, 2.3.1.41), encoded by NZ_CP004372_1_2315392_2316636 or NZ_CP004372_1_2337921_2339135 or NZ_CP004372_1_2444544_2443573 or NZ_CP004372_1_2865011_2863818 or NZ_CP004372_1_564918_566282 or NZ_CP004372_1_686405_685023.
- H+ + NADPH + 3-oxodecanoyl-acp → NADP + (R)-3-Hydroxydecanoyl-[acyl-carrier protein] in the cytosol. (3R)-3-Hydroxydecanoyl-[acyl-carrier-protein]:NADP+ oxidoreductase (EC 1.1.1.100), encoded by NZ_CP004372_1_2314027_2314761 or NZ_CP004372_1_564918_566282 or NZ_CP004372_1_686405_685023.
- (R)-3-Hydroxydecanoyl-[acyl-carrier protein] ⇌ H2O + (2E)-Decenoyl-[acp] in the cytosol. (3R)-3-Hydroxybutanoyl-[acyl-carrier-protein] hydro-lyase (EC 2.3.1.86), encoded by NZ_CP004372_1_564918_566282 or NZ_CP004372_1_686405_685023.
- H+ + NADH + (2E)-Decenoyl-[acp] → NAD + Decanoyl-ACP in the cytosol. Decanoyl-[acyl-carrier protein]:malonyl-CoA C-acyltransferase(decarboxylating, oxoacyl- and enoyl-reducing) (EC 1.3.1.9), encoded by NZ_CP004372_1_2339154_2339912 or NZ_CP004372_1_2574531_2573767 or NZ_CP004372_1_564918_566282 or NZ_CP004372_1_686405_685023.
- H+ + Decanoyl-ACP + Malonyl-acyl-carrierprotein- → CO2 + 3-oxododecanoyl-acp + ACP in the cytosol. Decanoyl-[acyl-carrier protein]:malonyl-[acyl-carrier-protein] C-acyltransferase (decarboxylating) (EC 2.3.1.179, 2.3.1.41), encoded by NZ_CP004372_1_2315392_2316636 or NZ_CP004372_1_2337921_2339135 or NZ_CP004372_1_2444544_2443573 or NZ_CP004372_1_2865011_2863818 or NZ_CP004372_1_564918_566282 or NZ_CP004372_1_686405_685023.
- NADP + D-3-Hydroxydodecanoyl-[acp] ⇌ H+ + NADPH + 3-oxododecanoyl-acp in the cytosol. (3R)-3-Hydroxydodecanoyl-[acyl-carrier-protein]:NADP+ oxidoreductase (EC 1.1.1.100), encoded by NZ_CP004372_1_2314027_2314761 or NZ_CP004372_1_564918_566282 or NZ_CP004372_1_686405_685023.
- H2O + Decanoyl-ACP → H+ + ACP + Decanoate in the cytosol. fatty-acyl-ACP hydrolase (EC 3.1.2.14), no gene assigned.
- H+ + NADPH + (2E)-Decenoyl-[acp] → NADP + Decanoyl-ACP in the cytosol. Decanoyl-[acyl-carrier protein]:malonyl-CoA C-acyltransferase(decarboxylating, oxoacyl- and enoyl-reducing and thioester-hydrolysing) (EC 2.3.1.86, 2.3.1.85), encoded by NZ_CP004372_1_2574531_2573767 or NZ_CP004372_1_564918_566282 or NZ_CP004372_1_686405_685023.
- H+ + Myristoyl-ACP + Malonyl-acyl-carrierprotein- → CO2 + 3-oxohexadecanoyl-acp + ACP in the cytosol. Tetradecanoyl-[acyl-carrier protein]:malonyl-[acyl-carrier-protein] C-acyltransferase (decarboxylating) (EC 2.3.1.179, 2.3.1.41), encoded by NZ_CP004372_1_2315392_2316636 or NZ_CP004372_1_2337921_2339135 or NZ_CP004372_1_2444544_2443573 or NZ_CP004372_1_2865011_2863818 or NZ_CP004372_1_564918_566282 or NZ_CP004372_1_686405_685023.
- NADP + R-3-hydroxypalmitoyl-acyl-carrierprotein- ⇌ H+ + NADPH + 3-oxohexadecanoyl-acp in the cytosol. (3R)-3-Hydroxypalmitoyl-[acyl-carrier-protein]:NADP+ oxidoreductase (EC 1.1.1.100), encoded by NZ_CP004372_1_2314027_2314761 or NZ_CP004372_1_564918_566282 or NZ_CP004372_1_686405_685023.
- H+ + Dodecanoyl-ACP + Malonyl-acyl-carrierprotein- → CO2 + 3-oxotetradecanoyl-acp + ACP in the cytosol. dodecanoyl-[acyl-carrier-protein]:malonyl-[acyl-carrier-protein] C-acyltransferase (decarboxylating) (EC 2.3.1.179, 2.3.1.41), encoded by NZ_CP004372_1_2315392_2316636 or NZ_CP004372_1_2337921_2339135 or NZ_CP004372_1_2444544_2443573 or NZ_CP004372_1_2865011_2863818 or NZ_CP004372_1_564918_566282 or NZ_CP004372_1_686405_685023.
- NADP + HMA ⇌ H+ + NADPH + 3-oxotetradecanoyl-acp in the cytosol. (3R)-3-Hydroxytetradecanoyl-[acyl-carrier-protein]:NADP+ oxidoreductase (EC 1.1.1.100), encoded by NZ_CP004372_1_2314027_2314761 or NZ_CP004372_1_564918_566282 or NZ_CP004372_1_686405_685023.
- H+ + Hexanoyl-ACP + Malonyl-acyl-carrierprotein- → CO2 + 3-oxooctanoyl-acp + ACP in the cytosol. hexanoyl-[acyl-carrier protein]:malonyl-[acyl-carrier-protein] C-acyltransferase (decarboxylating) (EC 2.3.1.179, 2.3.1.41), encoded by NZ_CP004372_1_2315392_2316636 or NZ_CP004372_1_2337921_2339135 or NZ_CP004372_1_2444544_2443573 or NZ_CP004372_1_2865011_2863818 or NZ_CP004372_1_564918_566282 or NZ_CP004372_1_686405_685023.
- NADP + (R)-3-Hydroxyoctanoyl-[acyl-carrier protein] ⇌ H+ + NADPH + 3-oxooctanoyl-acp in the cytosol. (3R)-3-Hydroxyoctanoyl-[acyl-carrier-protein]:NADP+ oxidoreductase (EC 1.1.1.100), encoded by NZ_CP004372_1_2314027_2314761 or NZ_CP004372_1_564918_566282 or NZ_CP004372_1_686405_685023.
- H+ + NADH + (2E)-Dodecenoyl-[acp] → NAD + Dodecanoyl-ACP in the cytosol. Dodecanoyl-[acyl-carrier protein]:malonyl-CoA C-acyltransferase(decarboxylating, oxoacyl- and enoyl-reducing) (EC 1.3.1.9), encoded by NZ_CP004372_1_2339154_2339912 or NZ_CP004372_1_2574531_2573767 or NZ_CP004372_1_564918_566282 or NZ_CP004372_1_686405_685023.
- H2O + Dodecanoyl-ACP → H+ + ACP + ddca in the cytosol. Dodecanoyl-[acyl-carrier-protein] hydrolase (EC 3.1.2.21), encoded by NZ_CP004372_1_597142_594761 or NZ_CP004372_1_613768_611693.
- D-3-Hydroxyhexanoyl-[acp] ⇌ H2O + (2E)-Hexenoyl-[acp] in the cytosol. (3R)-3-Hydroxybutanoyl-[acyl-carrier-protein] hydro-lyase (EC 2.3.1.86), encoded by NZ_CP004372_1_564918_566282 or NZ_CP004372_1_686405_685023.
- H+ + NADH + (2E)-Hexenoyl-[acp] → NAD + Hexanoyl-ACP in the cytosol. Hexanoyl-[acyl-carrier protein]:malonyl-CoA C-acyltransferase(decarboxylating, oxoacyl- and enoyl-reducing) (EC 1.3.1.9), encoded by NZ_CP004372_1_2339154_2339912 or NZ_CP004372_1_2574531_2573767 or NZ_CP004372_1_564918_566282 or NZ_CP004372_1_686405_685023.
- H+ + NADPH + (2E)-Hexenoyl-[acp] → NADP + Hexanoyl-ACP in the cytosol. Hexanoyl-[acyl-carrier protein]:oxoacyl- and enoyl-reducing and thioester-hydrolysing) (EC 2.3.1.86, 2.3.1.85), encoded by NZ_CP004372_1_2574531_2573767 or NZ_CP004372_1_564918_566282 or NZ_CP004372_1_686405_685023.
- R-3-hydroxypalmitoyl-acyl-carrierprotein- ⇌ H2O + (2E)-Hexadecenoyl-[acp] in the cytosol. (3R)-3-Hydroxypalmitoyl-[acyl-carrier-protein] hydro-lyase (EC 2.3.1.86), encoded by NZ_CP004372_1_564918_566282 or NZ_CP004372_1_686405_685023.
- H+ + NADH + (2E)-Hexadecenoyl-[acp] → NAD + hexadecanoyl-acp in the cytosol. Hexadecanoyl-[acyl-carrier protein]:malonyl-CoA C-acyltransferase(decarboxylating, oxoacyl- and enoyl-reducing) (EC 1.3.1.9), encoded by NZ_CP004372_1_2339154_2339912 or NZ_CP004372_1_2574531_2573767 or NZ_CP004372_1_564918_566282 or NZ_CP004372_1_686405_685023.
- H+ + NADPH + (2E)-Hexadecenoyl-[acp] → NADP + hexadecanoyl-acp in the cytosol. Hexadecanoyl-[acyl-carrier protein:malonyl-CoA C-acyltransferase(decarboxylating, oxoacyl- and enoyl-reducing and thioester-hydrolysing) (EC 2.3.1.86, 2.3.1.85), encoded by NZ_CP004372_1_2574531_2573767 or NZ_CP004372_1_564918_566282 or NZ_CP004372_1_686405_685023.
- (R)-3-Hydroxyoctanoyl-[acyl-carrier protein] → H2O + (2E)-Octenoyl-[acp] in the cytosol. (3R)-3-Hydroxybutanoyl-[acyl-carrier-protein] hydro-lyase (EC 2.3.1.86), encoded by NZ_CP004372_1_564918_566282 or NZ_CP004372_1_686405_685023.
- H+ + NADH + (2E)-Octenoyl-[acp] → NAD + Octanoyl-ACP in the cytosol. Octanoyl-[acyl-carrier protein]:malonyl-CoA C-acyltransferase(decarboxylating, oxoacyl- and enoyl-reducing) (EC 1.3.1.9), encoded by NZ_CP004372_1_2339154_2339912 or NZ_CP004372_1_2574531_2573767 or NZ_CP004372_1_564918_566282 or NZ_CP004372_1_686405_685023.
- H2O + Octanoyl-ACP → H+ + ACP + octanoate in the cytosol. fatty-acyl-ACP hydrolase (EC 3.1.2.14), no gene assigned.
- H+ + NADPH + (2E)-Octenoyl-[acp] → NADP + Octanoyl-ACP in the cytosol. Octanoyl-[acyl-carrier protein]:malonyl-CoA C-acyltransferase(decarboxylating, oxoacyl- and enoyl-reducing and thioester-hydrolysing) (EC 2.3.1.86, 2.3.1.85), encoded by NZ_CP004372_1_2574531_2573767 or NZ_CP004372_1_564918_566282 or NZ_CP004372_1_686405_685023.
- HMA ⇌ H2O + (2E)-Tetradecenoyl-[acp] in the cytosol. (3R)-3-Hydroxypalmitoyl-[acyl-carrier-protein] hydro-lyase (EC 2.3.1.86), encoded by NZ_CP004372_1_564918_566282 or NZ_CP004372_1_686405_685023.
- H+ + NADH + (2E)-Tetradecenoyl-[acp] → NAD + Myristoyl-ACP in the cytosol. Tetradecanoyl-[acyl-carrier protein]:malonyl-CoA C-acyltransferase(decarboxylating, oxoacyl- and enoyl-reducing) (EC 1.3.1.9), encoded by NZ_CP004372_1_2339154_2339912 or NZ_CP004372_1_2574531_2573767 or NZ_CP004372_1_564918_566282 or NZ_CP004372_1_686405_685023.
- H2O + Myristoyl-ACP → H+ + ACP + Myristic acid in the cytosol. fatty-acyl-ACP hydrolase (EC 3.1.2.14), no gene assigned.
- H+ + NADPH + (2E)-Tetradecenoyl-[acp] → NADP + Myristoyl-ACP in the cytosol. Tetradecanoyl-[acyl-carrier protein]:malonyl-CoA C-acyltransferase(decarboxylating, oxoacyl- and enoyl-reducing and thioester-hydrolysing) (EC 2.3.1.86, 2.3.1.85), encoded by NZ_CP004372_1_2574531_2573767 or NZ_CP004372_1_564918_566282 or NZ_CP004372_1_686405_685023.
- H+ + NADPH + (2E)-Dodecenoyl-[acp] → NADP + Dodecanoyl-ACP in the cytosol. Dodecanoyl-[acyl-carrier protein]: malonyl-CoA C-acyltransferase(decarboxylating, oxoacyl- and enoyl-reducing and thioester-hydrolysing) (EC 2.3.1.86, 2.3.1.85), encoded by NZ_CP004372_1_2574531_2573767 or NZ_CP004372_1_564918_566282 or NZ_CP004372_1_686405_685023.
- H2O + Octadecanoyl-ACP → H+ + ACP + ocdca in the cytosol. fatty-acyl-ACP hydrolase (EC 3.1.2.14), no gene assigned.
- H2O + Stearoyl-[acyl-carrier protein] → H+ + ACP + ocdca in the cytosol. RXN-9548 (EC 3.1.2.14), no gene assigned.